A KEGG organism pathway
Organism: Bacillus subtilis subsp. subtilis BAB-1 (Prokaryotes > Bacteria > Bacilli > Bacillus)
Derived from the reference map by orthology, which does not show that the pathway is active here.

Reactions
  Propanoyl-CoA <=> Propenoyl-CoA. Electron-transferring flavoprotein + Propanoyl-CoA <=> Reduced electron-transferring flavoprotein + Propenoyl-CoA (R04432, EC 1.3.8.1). Catalysed by butyryl-CoA dehydrogenase: I653_18190.
  3-Oxopropanoate => Acetyl-CoA. 3-Oxopropanoate + CoA + NAD+ <=> Acetyl-CoA + CO2 + NADH + H+ (R00705, EC 1.2.1.18, 1.2.1.27). Catalysed by malonate-semialdehyde dehydrogenase (acetylating) / methylmalonate-semialdehyde dehydrogenase: I653_19540.
  3-Oxopropanoate => Acetyl-CoA. 3-Oxopropanoate + CoA + NADP+ <=> Acetyl-CoA + CO2 + NADPH + H+ (R00706, EC 1.2.1.18). Catalysed by malonate-semialdehyde dehydrogenase (acetylating) / methylmalonate-semialdehyde dehydrogenase: I653_19540.
  beta-Alanine <=> 3-Oxopropanoate. beta-Alanine + 2-Oxoglutarate <=> 3-Oxopropanoate + L-Glutamate (R00908, EC 2.6.1.19). Catalysed by 4-aminobutyrate aminotransferase / (S)-3-amino-2-methylpropionate transaminase / 5-aminovalerate transaminase: I653_01980.
  beta-Alanine => Pantothenate. ATP + (R)-Pantoate + beta-Alanine <=> AMP + Diphosphate + Pantothenate (R02473, EC 6.3.2.1). Catalysed by pantoate--beta-alanine ligase: panC (I653_10690).
  L-Aspartate => beta-Alanine. L-Aspartate <=> beta-Alanine + CO2 (R00489, EC 4.1.1.11). Catalysed by aspartate 1-decarboxylase: I653_10685.
  3-Aminopropanal => beta-Alanine. 3-Aminopropanal + NAD+ + H2O <=> beta-Alanine + NADH + H+ (R00904, EC 1.2.1.3). Catalysed by aldehyde dehydrogenase (NAD+): I653_18625, I653_19590, I653_09995, I653_19060.
  4-Aminobutyraldehyde => 4-Aminobutanoate. 4-Aminobutyraldehyde + NAD+ + H2O <=> 4-Aminobutanoate + NADH + H+ (R02549, EC 1.2.1.3). Catalysed by aldehyde dehydrogenase (NAD+): I653_18625, I653_19590, I653_09995, I653_19060.

The pathway described above: beta-Alanine metabolism - Bacillus subtilis subsp. subtilis BAB-1
KEGG pathway bsy00410
Class: Metabolism > Metabolism of other amino acids
